KBase model GCF_000767615.3: Peptidoglycan biosynthesis
Organism: Pandoraea pnomenusa
7 reactions and 5 genes.
The model file names no subsystems; reactions are grouped by the subsystem or pathway that their identifiers have in BiGG, VMH, KEGG or MetaCyc, so a group may be only a fragment of its pathway.

1. Undecaprenyl-diphosphate phosphohydrolase (rxn03901_c0), EC 3.6.1.27
   H2O + Bactoprenyl diphosphate -> Phosphate + 2 H+ + Undecaprenylphosphate  (cytosol)
   Genes: LV28_RS28010 and LV28_RS47985

2. UDPMurAc(oyl-L-Ala-D-gamma-Glu-L-Lys-D-Ala-D-Ala):undecaprenyl-phosphate phospho-N-acetylmuramoyl-pentapeptide-transferase (rxn03903_c0), EC 2.7.8.13
   Undecaprenylphosphate + UDPMurAc(oyl-L-Ala-D-gamma-Glu-L-Lys-D-Ala-D-Ala) <-> UMP + MurAc(oyl-L-Ala-D-gamma-Glu-L-Lys-D-Ala-D-Ala)-diphospho- undecaprenol  (cytosol)
   Genes: LV28_RS27045

3. UDP-N-acetylmuramoyl-L-alanyl-gamma-D-glutamyl-meso-2,6-diaminopimeloyl-D-alanyl-D-alanine:undecaprenyl-phosphate phospho-N-acetylmuramoyl-pentapeptide-transferase (rxn03904_c0), EC 2.7.8.13
   Undecaprenylphosphate + UDP-N-acetylmuramoyl-L-alanyl-D-glutamyl-6-carboxy-L-lysyl-D-alanyl- D-alanine <-> UMP + Undecaprenyl-diphospho-N-acetylmuramoyl-L-alanyl-D-glutamyl-meso-2-6-diaminopimeloyl-D-alanyl-D-alanine  (cytosol)
   Genes: LV28_RS27045

4. UDP-N-acetyl-D-glucosamine:undecaprenyl-diphospho-N-acetylmuramoyl-L-alanyl-gamma-D-glutamyl-meso-2,6-diaminopimeloyl-D-alanyl-D-alanine 4-beta-N-acetylglucosaminlytransferase (rxn03408_c0), EC 2.4.1.227
   UDP-N-acetylglucosamine + Undecaprenyl-diphospho-N-acetylmuramoyl-L-alanyl-D-glutamyl-meso-2-6-diaminopimeloyl-D-alanyl-D-alanine <-> UDP + Undecaprenyl-diphospho-N-acetylmuramoyl--N-acetylglucosamine-L-ala-D-glu-meso-2-6-diaminopimeloyl-D-ala-D-ala  (cytosol)
   Genes: LV28_RS27060

5. Undecaprenyl-diphospho-N-acetylmuramoyl-(N-acetylglucosamine)- (rxn03409_c0), EC 6.3.1.2
   ATP + NH3 + Undecaprenyl-diphospho-N-acetylmuramoyl--N-acetylglucosamine-L-ala-D-glu-meso-2-6-diaminopimeloyl-D-ala-D-ala -> ADP + Phosphate + H+ + Undecaprenyl-diphospho-N-acetylmuramoyl-(N-acetylglucosamine)-L-alanyl-D-glutaminyl-meso-2,6-diaminopimeloyl-D-alanyl-D-alanine  (cytosol)
   Genes: LV28_RS37875

6. UDP-N-acetyl-D-glucosamine:N-acetyl-alpha-D-muramyl(oyl-L-Ala-gamma-D-Glu-L-Lys-D-Ala-D-Ala)-diphosphoundecaprenol 4-beta-N-acetylglucosaminlytransferase (rxn03933_c0), EC 2.4.1.227
   UDP-N-acetylglucosamine + MurAc(oyl-L-Ala-D-gamma-Glu-L-Lys-D-Ala-D-Ala)-diphospho- undecaprenol <-> UDP + Undecaprenyl-diphospho-N-acetylmuramoyl-(N-acetylglucosamine)-L-alanyl-gamma-D-glutamyl-L-lysyl-D-alanyl-D-alanine  (cytosol)
   Genes: LV28_RS27060

7. Undecaprenyl-diphospho-N-acetylmuramoyl-(N-acetylglucosamine)-L-alanyl-gamma-D-glutamyl-L-lysyl-D-alanyl-D-alanine:ammonia ligase (ADP-forming) (rxn03407_c0), EC 6.3.5.-
   ATP + NH3 + Undecaprenyl-diphospho-N-acetylmuramoyl-(N-acetylglucosamine)-L-alanyl-gamma-D-glutamyl-L-lysyl-D-alanyl-D-alanine -> ADP + Phosphate + H+ + Undecaprenyl-diphospho-N-acetylmuramoyl-(N-acetylglucosamine)-L-alanyl-D-isoglutaminyl-L-lysyl-D-alanyl-D-alanine  (cytosol)
   Genes: LV28_RS37875